AGORA 1.03 Fusobacterium ulcerans ATCC 49185: Pyrimidine catabolism
Organism: Fusobacterium ulcerans ATCC 49185
15 reactions and 8 genes.

1. Cytosine Deaminase (CSND), EC 3.5.4.1
   cytosine + Water + proton -> Ammonium + uracil  (cytosol)
   Genes: 469617.3.peg.2251

2. Pyrimidine-Nucleoside Phosphorylase (Uracil) (PYNP2r), EC 2.4.2.2, 2.4.2.3
   hydrogenphosphate + Uridine <-> alpha-D-Ribose 1-phosphate + uracil  (cytosol)
   Genes: 469617.3.peg.1018

3. DCMP Deaminase (DCMPDA), EC 3.5.4.12
   dCMP + Water + proton <-> dUMP + Ammonium  (cytosol)
   Genes: 469617.3.peg.2369

4. 5-Nucleotidase (dUMP) (NTD1), EC 3.1.3.5, 3.1.3.89
   dUMP + Water -> Deoxyuridine + hydrogenphosphate  (cytosol)
   Genes: 469617.3.peg.594

5. Dihydropyrimidinase (5, 6-Dihydrouracil) (DHPM1), EC 3.5.2.2
   5,6-dihydrouracil + Water -> N-carbamoyl-beta-alaninate + proton  (cytosol)
   Genes: 469617.3.peg.1454

6. Dihydropyrimidinase (Dihydrothymine) (DHPM2), EC 3.5.2.2
   5,6-dihydrothymine + Water -> 3-Ureidoisobutyrate + proton  (cytosol)
   Genes: 469617.3.peg.1454

7. DUTP Diphosphatase (DUTPDP), EC 3.6.1.-, 3.6.1.23, 3.6.1.9
   dUTP + Water -> dUMP + proton + Diphosphate  (cytosol)
   Genes: 469617.3.peg.843

8. 5-Methylcytosine aminohydrolase (MCSNAH1r)
   5-Methylcytosine + Water + proton -> Ammonium + Thymine  (cytosol)
   Genes: 469617.3.peg.2251

9. 5-Nucleotidase (dCMP) (NTD3), EC 3.1.3.5, 3.1.3.89
   dCMP + Water -> Deoxycytidine + hydrogenphosphate  (cytosol)
   Genes: 469617.3.peg.594

10. Deoxycytidine Deaminase (DCYTD), EC 3.5.4.5
   Deoxycytidine + Water + proton -> Deoxyuridine + Ammonium  (cytosol)
   Genes: 469617.3.peg.1019

11. 5-Nucleotidase (CMP) (NTD4), EC 3.1.3.5, 3.1.3.91
   CMP + Water -> Cytidine + hydrogenphosphate  (cytosol)
   Genes: 469617.3.peg.594

12. Cytidine Deaminase (CYTD), EC 3.5.4.5
   Cytidine + Water + proton -> Ammonium + Uridine  (cytosol)
   Genes: 469617.3.peg.1019

13. 5-Nucleotidase (dTMP) (NTD5), EC 3.1.3.35, 3.1.3.5, 3.1.3.89
   dTMP + Water -> hydrogenphosphate + Thymidine  (cytosol)
   Genes: 469617.3.peg.594

14. P1,P4-Bis(5-nucleosyl)-tetraphosphate nucleotidohydrolase (UP4GH)
   Water + P1,P4-Bis(5-uridyl) tetraphosphate; UppppU <-> 2 proton + UMP + UTP  (cytosol)
   Genes: 469617.3.peg.2813

15. 5-Nucleotidase (UMP) (NTD2), EC 3.1.3.5
   Water + UMP -> hydrogenphosphate + Uridine  (cytosol)
   Genes: 469617.3.peg.594